Cardiolipin Biosynthesis CL(8:0/11:0/i-13:0/16:0) (SMP0306937)

Organism: Mus musculus
Category: Metabolite Pathway / Metabolic

Description:
Cardiolipin (CL) is an important component of the inner mitochondrial membrane where it constitutes about 20% of the total lipid composition. It is essential for the optimal function of numerous enzymes that are involved in mitochondrial energy metabolism (Wikipedia). Cardiolipin biosynthesis occurs mainly in the mitochondria, but there also exists an alternative synthesis route for CDP-diacylglycerol that takes place in the endoplasmic reticulum. This second route may supplement this pathway. All membrane-localized enzymes are coloured dark green in the image. First, dihydroxyacetone phosphate (or glycerone phosphate) from glycolysis is used by the cytosolic enzyme glycerol-3-phosphate dehydrogenase [NAD(+)] to synthesize sn-glycerol 3-phosphate. Second, the mitochondrial outer membrane enzyme glycerol-3-phosphate acyltransferase esterifies an acyl-group to the sn-1 position of sn-glycerol 3-phosphate to form 1-acyl-sn-glycerol 3-phosphate (lysophosphatidic acid or LPA). Third, the enzyme 1-acyl-sn-glycerol-3-phosphate acyltransferase converts LPA into phosphatidic acid (PA or 1,2-diacyl-sn-glycerol 3-phosphate) by esterifying an acyl-group to the sn-2 position of the glycerol backbone. PA is then transferred to the inner mitochondrial membrane to continue cardiolipin synthesis. Fourth, magnesium-dependent phosphatidate cytidylyltransferase catalyzes the conversion of PA into CDP-diacylglycerol. Fifth, CDP-diacylglycerol--glycerol-3-phosphate 3-phosphatidyltransferase synthesizes phosphatidylglycerophosphate (PGP). Sixth, phosphatidylglycerophosphatase and protein-tyrosine phosphatase dephosphorylates PGP to form phosphatidylglycerol (PG). Last, cardiolipin synthase catalyzes the synthesis of cardiolipin by transferring a phosphatidyl group from a second CDP-diacylglycerol to PG. It requires a divalent metal cation cofactor.

References:
PMID 3027100, PMID 3755721, PMID 3015943, PMID 1721057, PMID 16682971, PMID 16141072